Cardiolipin Biosynthesis CL(16:0/22:5(4Z,7Z,10Z,13Z,16Z)/22:5(7Z,10Z,13Z,16Z,19Z)/16:1(9Z)) (SMP0092856, PW093877)

Organism: Rattus norvegicus
Category: Metabolic

Reactions
1. NADH + Dihydroxyacetone phosphate + Hydrogen Ion => NAD + Glycerol 3-phosphate; catalysed by Glycerol-3-phosphate dehydrogenase [NAD(+)], cytoplasmic (Gpd1l)
2. Palmityl-CoA + Glycerol 3-phosphate => Coenzyme A + LPA(16:0/0:0); catalysed by Glycerol-3-phosphate acyltransferase 2, mitochondrial (Gpat2)
3. Osbondoyl-CoA + LPA(16:0/0:0) => Coenzyme A + PA(16:0/22:5(4Z,7Z,10Z,13Z,16Z)); catalysed by 1-acylglycerol-3-phosphate O-acyltransferase 1
4. Transport: PA(16:0/22:5(4Z,7Z,10Z,13Z,16Z)) [Mitochondrial Outer Membrane] => PA(16:0/22:5(4Z,7Z,10Z,13Z,16Z)) [Mitochondrial Inner Membrane]
5. PA(16:0/22:5(4Z,7Z,10Z,13Z,16Z)) + Cytidine triphosphate => CDP-DG(16:0/22:5(4Z,7Z,10Z,13Z,16Z)) + Pyrophosphate; catalysed by Phosphatidate cytidylyltransferase (Cds2); EC 2.7.7.41
6. CDP-DG(16:0/22:5(4Z,7Z,10Z,13Z,16Z)) + Glycerol 3-phosphate => Cytidine monophosphate + PGP(16:0/22:5(4Z,7Z,10Z,13Z,16Z)); catalysed by CDP-diacylglycerol--glycerol-3-phosphate 3-phosphatidyltransferase (Pgs1); EC 2.7.8.5
7. Water + PGP(16:0/22:5(4Z,7Z,10Z,13Z,16Z)) => PG(16:0/22:5(4Z,7Z,10Z,13Z,16Z)) + Phosphate; catalysed by Phosphatidylglycerophosphatase and protein-tyrosine phosphatase 1 (Ptpmt1)
8. PG(16:0/22:5(4Z,7Z,10Z,13Z,16Z)) + CDP-DG(22:5(7Z,10Z,13Z,16Z,19Z)/16:1(9Z)) => Cytidine monophosphate + CL(16:0/22:5(4Z,7Z,10Z,13Z,16Z)/22:5(7Z,10Z,13Z,16Z,19Z)/16:1(9Z)); catalysed by Cardiolipin synthase (CMP-forming) (Crls1)

Linked pathways
Glycolysis via Dihydroxyacetone phosphate

Proteins
Phosphatidate cytidylyltransferase (Cds2, G3V8W2); Phosphatidylglycerophosphatase and protein-tyrosine phosphatase 1 (Ptpmt1, G3V7B6); CDP-diacylglycerol--glycerol-3-phosphate 3-phosphatidyltransferase (Pgs1, D4A5W8); Cardiolipin synthase (CMP-forming) (Crls1, Q5U2V5); Glycerol-3-phosphate dehydrogenase [NAD(+)] (Gpd1l, D3ZAP9); Glycerol-3-phosphate acyltransferase 2, mitochondrial (Gpat2, D3ZI76); 1-acylglycerol-3-phosphate O-acyltransferase 1

Metabolites
CDP-DG(16:0/22:5(4Z,7Z,10Z,13Z,16Z)); CDP-DG(22:5(7Z,10Z,13Z,16Z,19Z)/16:1(9Z)); CL(16:0/22:5(4Z,7Z,10Z,13Z,16Z)/22:5(7Z,10Z,13Z,16Z,19Z)/16:1(9Z)); Coenzyme A; Cytidine monophosphate; Cytidine triphosphate; Dihydroxyacetone phosphate; Glycerol 3-phosphate; Hydrogen Ion; LPA(16:0/0:0); NAD; NADH; Osbondoyl-CoA; PA(16:0/22:5(4Z,7Z,10Z,13Z,16Z)); PG(16:0/22:5(4Z,7Z,10Z,13Z,16Z)); PGP(16:0/22:5(4Z,7Z,10Z,13Z,16Z)); Palmityl-CoA; Phosphate; Pyrophosphate; Water

Summary
Cardiolipin (CL) is an important component of the inner mitochondrial membrane where it constitutes about 20% of the total lipid composition. It is essential for the optimal function of numerous enzymes that are involved in mitochondrial energy metabolism (Wikipedia). Cardiolipin biosynthesis occurs mainly in the mitochondria, but there also exists an alternative synthesis route for CDP-diacylglycerol that takes place in the endoplasmic reticulum. This second route may supplement this pathway. All membrane-localized enzymes are coloured dark green in the image. First, dihydroxyacetone phosphate (or glycerone phosphate) from glycolysis is used by the cytosolic enzyme glycerol-3-phosphate dehydrogenase [NAD(+)] to synthesize sn-glycerol 3-phosphate. Second, the mitochondrial outer membrane enzyme glycerol-3-phosphate acyltransferase esterifies an acyl-group to the sn-1 position of sn-glycerol 3-phosphate to form 1-acyl-sn-glycerol 3-phosphate (lysophosphatidic acid or LPA). Third, the enzyme 1-acyl-sn-glycerol-3-phosphate acyltransferase converts LPA into phosphatidic acid (PA or 1,2-diacyl-sn-glycerol 3-phosphate) by esterifying an acyl-group to the sn-2 position of the glycerol backbone. PA is then transferred to the inner mitochondrial membrane to continue cardiolipin synthesis. Fourth, magnesium-dependent phosphatidate cytidylyltransferase catalyzes the conversion of PA into CDP-diacylglycerol. Fifth, CDP-diacylglycerol--glycerol-3-phosphate 3-phosphatidyltransferase synthesizes phosphatidylglycerophosphate (PGP). Sixth, phosphatidylglycerophosphatase and protein-tyrosine phosphatase dephosphorylates PGP to form phosphatidylglycerol (PG). Last, cardiolipin synthase catalyzes the synthesis of cardiolipin by transferring a phosphatidyl group from a second CDP-diacylglycerol to PG. It requires a divalent metal cation cofactor.